Glycerophospholipid metabolism in Oligella urethralis DSM 7531
Subsystem of EMBL GEMs Oligella urethralis DSM 7531, a genome-scale metabolic model of Oligella urethralis DSM 7531. It holds 124 reactions and 14 genes.
The model file names no subsystems; reactions are grouped by the subsystem or pathway that their identifiers have in BiGG, VMH, KEGG or MetaCyc, so a group may be only a fragment of its pathway.

reaction | equation | compartment | EC | gene rule | PMID
ACPPAT120: Acyl-(acyl carrier protein):phosphate acyltransferase (C12:0) | Dodecanoyl-ACP (n-C12:0ACP) + H+ + Phosphate -> Acyl carrier protein + Dodecanoly-phosphate (n-C12:0) | cytosol | - | acpP and plsX | -
APG3PAT120: Acyl-phosphate:glycerol-3-phosphate acyltransferase (C12:0) | Dodecanoly-phosphate (n-C12:0) + Glycerol 3-phosphate -> 1-dodecanoyl-sn-glycerol 3-phosphate + H+ + Phosphate | cytosol | - | plsY | -
AGPAT120: 1-tetradecanoyl-sn-glycerol 3-phosphate O-acyltransferase (n-C12:0) | 1-dodecanoyl-sn-glycerol 3-phosphate + Dodecanoyl-ACP (n-C12:0ACP) -> Acyl carrier protein + 1,2-didodecanoyl-sn-glycerol 3-phosphate | cytosol | 2.3.1.51 | DYH35_RS01305 or DYH35_RS08685 | -
DASYN120: CDP-diacylglycerol synthetase (n-C12:0) | CTP + H+ + 1,2-didodecanoyl-sn-glycerol 3-phosphate -> CDP-1,2-didodecanoylglycerol + Diphosphate | cytosol | 2.7.7.41 | DYH35_RS06660 | -
PGSA120: Phosphatidylglycerol synthase (n-C12:0) | CDP-1,2-didodecanoylglycerol + Glycerol 3-phosphate -> CMP + H+ + Phosphatidylglycerophosphate (didodecanoyl, n-C12:0) | cytosol | 2.7.8.5 | pgsA | -
PGPP120: Phosphatidylglycerol phosphate phosphatase (n-C14:0) | H2O + Phosphatidylglycerophosphate (didodecanoyl, n-C12:0) -> Phosphatidylglycerol (didodecanoyl, n-C12:0) + Phosphate | cytosol | 3.1.3.27 | DYH35_RS03035 | -
PSSA120: Phosphatidylserine syntase (n-C12:0) | CDP-1,2-didodecanoylglycerol + L-Serine -> CMP + H+ + Phosphatidylserine (didodecanoyl, n-C12:0) | cytosol | 2.7.8.8 | pssA | -
PSD120: Phosphatidylserine decarboxylase (n-C12:0) | H+ + Phosphatidylserine (didodecanoyl, n-C12:0) -> CO2 + Phosphatidylethanolamine (didodecanoyl, n-C12:0) | cytosol | 4.1.1.65 | WP_018026463.1 | -
ACPPAT140: Acyl-(acyl carrier protein):phosphate acyltransferase (C14:0) | H+ + Myristoyl-ACP (n-C14:0ACP) + Phosphate -> Acyl carrier protein + Tetradecanoyl-phosphate (n-C14:0) | cytosol | - | acpP and plsX | -
APG3PAT140: Acyl-phosphate:glycerol-3-phosphate acyltransferase (C14:0) | Glycerol 3-phosphate + Tetradecanoyl-phosphate (n-C14:0) -> 1-tetradecanoyl-sn-glycerol 3-phosphate + H+ + Phosphate | cytosol | - | plsY | -
AGPAT140: 1-tetradecanoyl-sn-glycerol 3-phosphate O-acyltransferase (n-C14:0) | 1-tetradecanoyl-sn-glycerol 3-phosphate + Myristoyl-ACP (n-C14:0ACP) -> Acyl carrier protein + 1,2-ditetradecanoyl-sn-glycerol 3-phosphate | cytosol | 2.3.1.51 | DYH35_RS01305 or DYH35_RS08685 | -
DASYN140: CDP-diacylglycerol synthetase (n-C14:0) | CTP + H+ + 1,2-ditetradecanoyl-sn-glycerol 3-phosphate -> CDP-1,2-ditetradecanoylglycerol + Diphosphate | cytosol | 2.7.7.41 | DYH35_RS06660 | -
PGSA140: Phosphatidylglycerol synthase (n-C14:0) | CDP-1,2-ditetradecanoylglycerol + Glycerol 3-phosphate -> CMP + H+ + Phosphatidylglycerophosphate (ditetradecanoyl, n-C14:0) | cytosol | - | pgsA | -
ACPPAT141: Acyl-(acyl carrier protein):phosphate acyltransferase (C14:1) | H+ + Phosphate + Cis-tetradec-7-enoyl-[acyl-carrier protein] (n-C14:1) -> Acyl carrier protein + Tetradecanoyl-phosphate (n-C14:1) | cytosol | - | acpP and plsX | -
APG3PAT141: Acyl-phosphate:glycerol-3-phosphate acyltransferase (C14:1) | Glycerol 3-phosphate + Tetradecanoyl-phosphate (n-C14:1) -> 1-tetradec-7-enoyl-sn-glycerol 3-phosphate + H+ + Phosphate | cytosol | - | plsY | -
AGPAT141: 1-tetradec-7-enoyl-sn-glycerol 3-phosphate O-acyltransferase (n-C14:1) | 1-tetradec-7-enoyl-sn-glycerol 3-phosphate + Cis-tetradec-7-enoyl-[acyl-carrier protein] (n-C14:1) -> Acyl carrier protein + 1,2-ditetradec-7-enoyl-sn-glycerol 3-phosphate | cytosol | 2.3.1.51 | DYH35_RS08685 | -
DASYN141: CDP-diacylglycerol synthetase (n-C14:1) | CTP + H+ + 1,2-ditetradec-7-enoyl-sn-glycerol 3-phosphate -> CDP-1,2-ditetradec-7-enoylglycerol + Diphosphate | cytosol | 2.7.7.41 | DYH35_RS06660 | -
PGSA141: Phosphatidylglycerol synthase (n-C14:1) | CDP-1,2-ditetradec-7-enoylglycerol + Glycerol 3-phosphate -> CMP + H+ + Phosphatidylglycerophosphate (ditetradec-7-enoyl, n-C14:1) | cytosol | - | pgsA | -
ACPPAT160: Acyl-(acyl carrier protein):phosphate acyltransferase (C16:0) | H+ + Palmitoyl-ACP (n-C16:0ACP) + Phosphate -> Acyl carrier protein + Hexadecanoyl-phosphate (n-C16:0) | cytosol | - | acpP and plsX | -
APG3PAT160: Acyl-phosphate:glycerol-3-phosphate acyltransferase (C16:0) | Glycerol 3-phosphate + Hexadecanoyl-phosphate (n-C16:0) -> 1-hexadecanoyl-sn-glycerol 3-phosphate + H+ + Phosphate | cytosol | - | plsY | -
AGPAT160: 1-hexadecanoyl-sn-glycerol 3-phosphate O-acyltransferase (n-C16:0) | 1-hexadecanoyl-sn-glycerol 3-phosphate + Palmitoyl-ACP (n-C16:0ACP) -> Acyl carrier protein + 1,2-dihexadecanoyl-sn-glycerol 3-phosphate | cytosol | 2.3.1.51 | DYH35_RS01305 or DYH35_RS08685 | -
DASYN160: CDP-diacylglycerol synthetase (n-C16:0) | CTP + H+ + 1,2-dihexadecanoyl-sn-glycerol 3-phosphate -> CDP-1,2-dihexadecanoylglycerol + Diphosphate | cytosol | 2.7.7.41 | DYH35_RS06660 | -
PGSA160: Phosphatidylglycerol synthase (n-C16:0) | CDP-1,2-dihexadecanoylglycerol + Glycerol 3-phosphate -> CMP + H+ + Phosphatidylglycerophosphate (dihexadecanoyl, n-C16:0) | cytosol | 2.7.8.5 | pgsA | -
PGPP160: Phosphatidylglycerol phosphate phosphatase (n-C16:0) | H2O + Phosphatidylglycerophosphate (dihexadecanoyl, n-C16:0) -> Phosphatidylglycerol (dihexadecanoyl, n-C16:0) + Phosphate | cytosol | 3.1.3.27 | DYH35_RS03035 | -
PSSA160: Phosphatidylserine syntase (n-C16:0) | CDP-1,2-dihexadecanoylglycerol + L-Serine -> CMP + H+ + Phosphatidylserine (dihexadecanoyl, n-C16:0) | cytosol | 2.7.8.8 | pssA | -
PSD160: Phosphatidylserine decarboxylase (n-C16:0) | H+ + Phosphatidylserine (dihexadecanoyl, n-C16:0) -> CO2 + Phosphatidylethanolamine (dihexadecanoyl, n-C16:0) | cytosol | 4.1.1.65 | WP_018026463.1 | -
ACPPAT161: Acyl-(acyl carrier protein):phosphate acyltransferase (C16:1) | H+ + Cis-hexadec-9-enoyl-[acyl-carrier protein] (n-C16:1) + Phosphate -> Acyl carrier protein + Hexadecanoyl-phosphate (n-C16:1) | cytosol | - | acpP and plsX | -
APG3PAT161: Acyl-phosphate:glycerol-3-phosphate acyltransferase (C16:1) | Glycerol 3-phosphate + Hexadecanoyl-phosphate (n-C16:1) -> 1-hexadec-9-enoyl-sn-glycerol 3-phosphate + H+ + Phosphate | cytosol | - | plsY | -
AGPAT161: 1-hexadec-7-enoyl-sn-glycerol 3-phosphate O-acyltransferase (n-C16:1) | 1-hexadec-9-enoyl-sn-glycerol 3-phosphate + Cis-hexadec-9-enoyl-[acyl-carrier protein] (n-C16:1) -> Acyl carrier protein + 1,2-dihexadec-9-enoyl-sn-glycerol 3-phosphate | cytosol | 2.3.1.51 | DYH35_RS01305 or DYH35_RS08685 | -
DASYN161: CDP-diacylglycerol synthetase (n-C16:1) | CTP + H+ + 1,2-dihexadec-9-enoyl-sn-glycerol 3-phosphate -> CDP-1,2-dihexadec-9-enoylglycerol + Diphosphate | cytosol | 2.7.7.41 | DYH35_RS06660 | -
PGSA161: Phosphatidylglycerol synthase (n-C16:1) | CDP-1,2-dihexadec-9-enoylglycerol + Glycerol 3-phosphate -> CMP + H+ + Phosphatidylglycerophosphate (dihexadec-9-enoyl, n-C16:1) | cytosol | 2.7.8.5 | pgsA | -
PGPP161: Phosphatidylglycerol phosphate phosphatase (n-C16:1) | H2O + Phosphatidylglycerophosphate (dihexadec-9-enoyl, n-C16:1) -> Phosphatidylglycerol (dihexadec-9-enoyl, n-C16:1) + Phosphate | cytosol | 3.1.3.27 | DYH35_RS03035 | -
PSSA161: Phosphatidylserine syntase (n-C16:1) | CDP-1,2-dihexadec-9-enoylglycerol + L-Serine -> CMP + H+ + Phosphatidylserine (dihexadec-9-enoyl, n-C16:1) | cytosol | 2.7.8.8 | pssA | -
PSD161: Phosphatidylserine decarboxylase (n-C16:1) | H+ + Phosphatidylserine (dihexadec-9-enoyl, n-C16:1) -> CO2 + Phosphatidylethanolamine (dihexadec-9enoyl, n-C16:1) | cytosol | 4.1.1.65 | WP_018026463.1 | -
ACPPAT180: Acyl-(acyl carrier protein):phosphate acyltransferase (C18:0) | H+ + Octadecanoyl-ACP (n-C18:0ACP) + Phosphate -> Acyl carrier protein + Octadecanoyl-phosphate (n-C18:0) | cytosol | - | acpP and plsX | -
APG3PAT180: Acyl-phosphate:glycerol-3-phosphate acyltransferase (C18:0) | Glycerol 3-phosphate + Octadecanoyl-phosphate (n-C18:0) -> 1-octadecanoyl-sn-glycerol 3-phosphate + H+ + Phosphate | cytosol | - | plsY | -
AGPAT180: 1-octadecanoyl-sn-glycerol 3-phosphate O-acyltransferase (n-C18:0) | 1-octadecanoyl-sn-glycerol 3-phosphate + Octadecanoyl-ACP (n-C18:0ACP) -> Acyl carrier protein + 1,2-dioctadecanoyl-sn-glycerol 3-phosphate | cytosol | 2.3.1.51 | DYH35_RS01305 or DYH35_RS08685 | -
DASYN180: CDP-diacylglycerol synthetase (n-C18:0) | CTP + H+ + 1,2-dioctadecanoyl-sn-glycerol 3-phosphate -> CDP-1,2-dioctadecanoylglycerol + Diphosphate | cytosol | 2.7.7.41 | DYH35_RS06660 | -
PGSA180: Phosphatidylglycerol synthase (n-C18:0) | CDP-1,2-dioctadecanoylglycerol + Glycerol 3-phosphate -> CMP + H+ + Phosphatidylglycerophosphate (dioctadecanoyl, n-C18:0) | cytosol | 2.7.8.5 | pgsA | -
PGPP180: Phosphatidylglycerol phosphate phosphatase (n-C18:0) | H2O + Phosphatidylglycerophosphate (dioctadecanoyl, n-C18:0) -> Phosphatidylglycerol (dioctadecanoyl, n-C18:0) + Phosphate | cytosol | 3.1.3.27 | DYH35_RS03035 | -
PSSA180: Phosphatidylserine syntase (n-C18:0) | CDP-1,2-dioctadecanoylglycerol + L-Serine -> CMP + H+ + Phosphatidylserine (dioctadecanoyl, n-C18:0) | cytosol | 2.7.8.8 | pssA | -
PSD180: Phosphatidylserine decarboxylase (n-C18:0) | H+ + Phosphatidylserine (dioctadecanoyl, n-C18:0) -> CO2 + Phosphatidylethanolamine (dioctadecanoyl, n-C18:0) | cytosol | 4.1.1.65 | WP_018026463.1 | -
ACPPAT181: Acyl-(acyl carrier protein):phosphate acyltransferase (C18:1) | H+ + Cis-octadec-11-enoyl-[acyl-carrier protein] (n-C18:1) + Phosphate -> Acyl carrier protein + Octadecanoyl-phosphate (n-C18:1) | cytosol | - | acpP and plsX | -
APG3PAT181: Acyl-phosphate:glycerol-3-phosphate acyltransferase (C18:1) | Glycerol 3-phosphate + Octadecanoyl-phosphate (n-C18:1) -> 1-octadec-11-enoyl-sn-glycerol 3-phosphate + H+ + Phosphate | cytosol | - | plsY | -
AGPAT181: 1-octadec-7-enoyl-sn-glycerol 3-phosphate O-acyltransferase (n-C18:1) | 1-octadec-11-enoyl-sn-glycerol 3-phosphate + Cis-octadec-11-enoyl-[acyl-carrier protein] (n-C18:1) -> Acyl carrier protein + 1,2-dioctadec-11-enoyl-sn-glycerol 3-phosphate | cytosol | 2.3.1.51 | DYH35_RS01305 or DYH35_RS08685 | -
DASYN181: CDP-diacylglycerol synthetase (n-C18:1) | CTP + H+ + 1,2-dioctadec-11-enoyl-sn-glycerol 3-phosphate -> CDP-1,2-dioctadec-11-enoylglycerol + Diphosphate | cytosol | 2.7.7.41 | DYH35_RS06660 | -
PGSA181: Phosphatidylglycerol synthase (n-C18:1) | CDP-1,2-dioctadec-11-enoylglycerol + Glycerol 3-phosphate -> CMP + H+ + Phosphatidylglycerophosphate (dioctadec-11-enoyl, n-C18:1) | cytosol | 2.7.8.5 | pgsA | -
PGPP181: Phosphatidylglycerol phosphate phosphatase (n-C18:1) | H2O + Phosphatidylglycerophosphate (dioctadec-11-enoyl, n-C18:1) -> Phosphatidylglycerol (dioctadec-11-enoyl, n-C18:1) + Phosphate | cytosol | 3.1.3.27 | DYH35_RS03035 | -
PSSA181: Phosphatidylserine syntase (n-C18:1) | CDP-1,2-dioctadec-11-enoylglycerol + L-Serine -> CMP + H+ + Phosphatidylserine (dioctadec-11-enoyl, n-C18:1) | cytosol | 2.7.8.8 | pssA | -
PSD181: Phosphatidylserine decarboxylase (n-C18:1) | H+ + Phosphatidylserine (dioctadec-11-enoyl, n-C18:1) -> CO2 + Phosphatidylethanolamine (dioctadec-11-enoyl, n-C18:1) | cytosol | 4.1.1.65 | WP_018026463.1 | -
LPLIPAL2A120: Lysophospholipase L2 (2-acylglycerophosphotidate, n-C12:0) | 2-dodecanoyl-sn-glycerol 3-phosphate + H2O -> Dodecanoate (n-C12:0) + Glycerol 3-phosphate + 2 H+ | cytosol | 3.1.1.5 | - | -
2AGPEAT120: 2-acyl-glycerophospho-ethanolamine acyltransferase (n-C12:0) | 2-Acyl-sn-glycero-3-phosphoethanolamine (n-C12:0) + ATP + Dodecanoate (n-C12:0) -> AMP + Phosphatidylethanolamine (didodecanoyl, n-C12:0) + Diphosphate | cytosol | - | DYH35_RS06415 | -
2AGPGAT120: 2-acyl-glycerophospho-glycerol acyltransferase (n-C12:0) | 2-Acyl-sn-glycero-3-phosphoglycerol (n-C12:0) + ATP + Dodecanoate (n-C12:0) -> AMP + Phosphatidylglycerol (didodecanoyl, n-C12:0) + Diphosphate | cytosol | - | DYH35_RS06415 | -
G3PD1: Glycerol-3-phosphate dehydrogenase (NAD) | Glycerol 3-phosphate + NAD+ <-> Dihydroxyacetone phosphate + H+ + NADH | cytosol | 1.1.1.94 | DYH35_RS08795 or DYH35_RS01865 | -
G3PD2_1: Glycerol-3-phosphate dehydrogenase (NADP) | Dihydroxyacetone phosphate + H+ + NADPH -> Glycerol 3-phosphate + NADP+ | cytosol | 1.1.1.94 | DYH35_RS01865 | -
LPLIPAL2A140: Lysophospholipase L2 (2-acylglycerophosphotidate, n-C14:0) | 2-tetradecanoyl-sn-glycerol 3-phosphate + H2O -> Glycerol 3-phosphate + 2 H+ + Tetradecanoate (n-C14:0) | cytosol | 3.1.1.5 | - | -
2AGPEAT140: 2-acyl-glycerophospho-ethanolamine acyltransferase (n-C14:0) | 2-Acyl-sn-glycero-3-phosphoethanolamine (n-C14:0) + ATP + Tetradecanoate (n-C14:0) -> AMP + Phosphatidylethanolamine (ditetradecanoyl, n-C14:0) + Diphosphate | cytosol | - | DYH35_RS06415 | -
2AGPGAT140: 2-acyl-glycerophospho-glycerol acyltransferase (n-C14:0) | 2-Acyl-sn-glycero-3-phosphoglycerol (n-C14:0) + ATP + Tetradecanoate (n-C14:0) -> AMP + Phosphatidylglycerol (ditetradecanoyl, n-C14:0) + Diphosphate | cytosol | - | DYH35_RS06415 | -
LPLIPAL2A141: Lysophospholipase L2 (2-acylglycerophosphotidate, n-C14:1) | 2-tetradec-7-enoyl-sn-glycerol 3-phosphate + H2O -> Glycerol 3-phosphate + 2 H+ + Tetradecenoate (n-C14:1) | cytosol | 3.1.1.5 | - | -
2AGPEAT141: 2-acyl-glycerophospho-ethanolamine acyltransferase (n-C14:1) | 2-Acyl-sn-glycero-3-phosphoethanolamine (n-C14:1) + ATP + Tetradecenoate (n-C14:1) -> AMP + Phosphatidylethanolamine (ditetradec-7-enoyl, n-C14:1) + Diphosphate | cytosol | - | DYH35_RS06415 | -
2AGPGAT141: 2-acyl-glycerophospho-glycerol acyltransferase (n-C14:1) | 2-Acyl-sn-glycero-3-phosphoglycerol (n-C14:1) + ATP + Tetradecenoate (n-C14:1) -> AMP + Phosphatidylglycerol (ditetradec-7-enoyl, n-C14:1) + Diphosphate | cytosol | - | DYH35_RS06415 | -
LPLIPAL2A160: Lysophospholipase L2 (2-acylglycerophosphotidate, n-C16:0) | 2-hexadecanoyl-sn-glycerol 3-phosphate + H2O -> Glycerol 3-phosphate + 2 H+ + Hexadecanoate (n-C16:0) | cytosol | 3.1.1.5 | - | -
2AGPEAT160: 2-acyl-glycerophospho-ethanolamine acyltransferase (n-C16:0) | 2-Acyl-sn-glycero-3-phosphoethanolamine (n-C16:0) + ATP + Hexadecanoate (n-C16:0) -> AMP + Phosphatidylethanolamine (dihexadecanoyl, n-C16:0) + Diphosphate | cytosol | 2.3.1.40 | DYH35_RS06415 | -
2AGPGAT160: 2-acyl-glycerophospho-glycerol acyltransferase (n-C16:0) | 2-Acyl-sn-glycero-3-phosphoglycerol (n-C16:0) + ATP + Hexadecanoate (n-C16:0) -> AMP + Phosphatidylglycerol (dihexadecanoyl, n-C16:0) + Diphosphate | cytosol | - | DYH35_RS06415 | -
LPLIPAL2A161: Lysophospholipase L2 (2-acylglycerophosphotidate, n-C16:1) | 2-hexadec-9-enoyl-sn-glycerol 3-phosphate + H2O -> Glycerol 3-phosphate + 2 H+ + Hexadecenoate (n-C16:1) | cytosol | - | - | -
2AGPEAT161: 2-acyl-glycerophospho-ethanolamine acyltransferase (n-C16:1) | 2-Acyl-sn-glycero-3-phosphoethanolamine (n-C16:1) + ATP + Hexadecenoate (n-C16:1) -> AMP + Phosphatidylethanolamine (dihexadec-9enoyl, n-C16:1) + Diphosphate | cytosol | - | DYH35_RS06415 | -
2AGPGAT161: 2-acyl-glycerophospho-glycerol acyltransferase (n-C16:1) | 2-Acyl-sn-glycero-3-phosphoglycerol (n-C16:1) + ATP + Hexadecenoate (n-C16:1) -> AMP + Phosphatidylglycerol (dihexadec-9-enoyl, n-C16:1) + Diphosphate | cytosol | - | DYH35_RS06415 | -
LPLIPAL2A180: Lysophospholipase L2 (2-acylglycerophosphotidate, n-C18:0) | 2-octadecanoyl-sn-glycerol 3-phosphate + H2O -> Glycerol 3-phosphate + 2 H+ + Octadecanoate (n-C18:0) | cytosol | 3.1.1.5 | - | -
2AGPEAT180: 2-acyl-glycerophospho-ethanolamine acyltransferase (n-C18:0) | 2-Acyl-sn-glycero-3-phosphoethanolamine (n-C18:0) + ATP + Octadecanoate (n-C18:0) -> AMP + Phosphatidylethanolamine (dioctadecanoyl, n-C18:0) + Diphosphate | cytosol | 2.3.1.40 | DYH35_RS06415 | -
2AGPGAT180: 2-acyl-glycerophospho-glycerol acyltransferase (n-C18:0) | 2-Acyl-sn-glycero-3-phosphoglycerol (n-C18:0) + ATP + Octadecanoate (n-C18:0) -> AMP + Phosphatidylglycerol (dioctadecanoyl, n-C18:0) + Diphosphate | cytosol | - | DYH35_RS06415 | -
LPLIPAL2A181: Lysophospholipase L2 (2-acylglycerophosphotidate, n-C18:1) | 2-octadec-11-enoyl-sn-glycerol 3-phosphate + H2O -> Glycerol 3-phosphate + 2 H+ + Octadecenoate (n-C18:1) | cytosol | - | - | -
2AGPEAT181: 2-acyl-glycerophospho-ethanolamine acyltransferase (n-C18:1) | 2-Acyl-sn-glycero-3-phosphoethanolamine (n-C18:1) + ATP + Octadecenoate (n-C18:1) -> AMP + Phosphatidylethanolamine (dioctadec-11-enoyl, n-C18:1) + Diphosphate | cytosol | - | DYH35_RS06415 | -
2AGPGAT181: 2-acyl-glycerophospho-glycerol acyltransferase (n-C18:1) | 2-Acyl-sn-glycero-3-phosphoglycerol (n-C18:1) + ATP + Octadecenoate (n-C18:1) -> AMP + Phosphatidylglycerol (dioctadec-11-enoyl, n-C18:1) + Diphosphate | cytosol | - | DYH35_RS06415 | -
LPLIPAL2E161: Lysophospholipase L2 (2-acylglycerophosphoethanolamine, n-C16:1) | 2-Acyl-sn-glycero-3-phosphoethanolamine (n-C16:1) + H2O -> Sn-Glycero-3-phosphoethanolamine + H+ + Hexadecenoate (n-C16:1) | cytosol | - | - | -
GPDDA2: Glycerophosphodiester phosphodiesterase (Glycerophosphoethanolamine) | Sn-Glycero-3-phosphoethanolamine + H2O -> Ethanolamine + Glycerol 3-phosphate + H+ | cytosol | 3.1.4.46 | - | -
LPLIPAL2G140: Lysophospholipase L2 (2-acylglycerophosphoglycerol, n-C14:0) | 2-Acyl-sn-glycero-3-phosphoglycerol (n-C14:0) + H2O -> Glycerophosphoglycerol + H+ + Tetradecanoate (n-C14:0) | cytosol | - | - | -
GPDDA4: Glycerophosphodiester phosphodiesterase (Glycerophosphoglycerol) | Glycerophosphoglycerol + H2O -> Glycerol + Glycerol 3-phosphate + H+ | cytosol | 3.1.4.46 | - | -
LPLIPAL2G141: Lysophospholipase L2 (2-acylglycerophosphoglycerol, n-C14:1) | 2-Acyl-sn-glycero-3-phosphoglycerol (n-C14:1) + H2O -> Glycerophosphoglycerol + H+ + Tetradecenoate (n-C14:1) | cytosol | - | - | -
PGPP120pp: Phosphatidylglycerol phosphate phosphatase (periplasm, n-C14:0) | H2O + Phosphatidylglycerophosphate (didodecanoyl, n-C12:0) -> Phosphatidylglycerol (didodecanoyl, n-C12:0) + Phosphate | periplasm | 3.1.3.27 | DYH35_RS03035 | -
CLPNS120pp: Cardiolipin synthase (periplasmic, n-C12:0) | 2 Phosphatidylglycerol (didodecanoyl, n-C12:0) <-> Cardiolipin (tetradodecanoyl, n-C12:0) + Glycerol | periplasm | - | cls | -
CLPNH120pp: Cardiolipin hydrolase (periplasm, n-C12:0) | Cardiolipin (tetradodecanoyl, n-C12:0) + H2O -> H+ + 1,2-didodecanoyl-sn-glycerol 3-phosphate + Phosphatidylglycerol (didodecanoyl, n-C12:0) | periplasm | - | - | -
PLIPA1A120pp: Phospholipase A1 (phosphatidate, n-C12:0) (periplasm) | H2O + 1,2-didodecanoyl-sn-glycerol 3-phosphate -> 2-dodecanoyl-sn-glycerol 3-phosphate + Dodecanoate (n-C12:0) | periplasm | 3.1.1.32 | - | -
PLIPA1G120pp: Phospholipase A1 (phosphatidylglycerol, n-C12:0) (periplasm) | H2O + Phosphatidylglycerol (didodecanoyl, n-C12:0) -> 2-Acyl-sn-glycero-3-phosphoglycerol (n-C12:0) + Dodecanoate (n-C12:0) + H+ | periplasm | - | - | -
CLPNS160pp: Cardiolipin synthase (periplasmic, n-C16:0) | 2 Phosphatidylglycerol (dihexadecanoyl, n-C16:0) <-> Cardiolipin (tetrahexadecanoyl, n-C16:0) + Glycerol | periplasm | - | cls | -
CLPNH160pp: Cardiolipin hydrolase (periplasm, n-C16:0) | Cardiolipin (tetrahexadecanoyl, n-C16:0) + H2O -> H+ + 1,2-dihexadecanoyl-sn-glycerol 3-phosphate + Phosphatidylglycerol (dihexadecanoyl, n-C16:0) | periplasm | - | - | -
PLIPA1A160pp: Phospholipase A1 (phosphatidate, n-C16:0) (periplasm) | H2O + 1,2-dihexadecanoyl-sn-glycerol 3-phosphate -> 2-hexadecanoyl-sn-glycerol 3-phosphate + Hexadecanoate (n-C16:0) | periplasm | 3.1.1.32 | - | -
PLIPA1G160pp: Phospholipase A1 (phosphatidylglycerol, n-C16:0) (periplasm) | H2O + Phosphatidylglycerol (dihexadecanoyl, n-C16:0) -> 2-Acyl-sn-glycero-3-phosphoglycerol (n-C16:0) + H+ + Hexadecanoate (n-C16:0) | periplasm | - | - | -
CLPNS161pp: Cardiolipin synthase (periplasmic, n-C16:1) | 2 Phosphatidylglycerol (dihexadec-9-enoyl, n-C16:1) <-> Cardiolipin (tetrahexadec-9-enoyl, n-C16:1) + Glycerol | periplasm | - | cls | -
CLPNH161pp: Cardiolipin hydrolase (periplasm, n-C16:1) | Cardiolipin (tetrahexadec-9-enoyl, n-C16:1) + H2O -> H+ + 1,2-dihexadec-9-enoyl-sn-glycerol 3-phosphate + Phosphatidylglycerol (dihexadec-9-enoyl, n-C16:1) | periplasm | - | - | -
PLIPA1A161pp: Phospholipase A1 (phosphatidate, n-C16:1) (periplasm) | H2O + 1,2-dihexadec-9-enoyl-sn-glycerol 3-phosphate -> 2-hexadec-9-enoyl-sn-glycerol 3-phosphate + Hexadecenoate (n-C16:1) | periplasm | - | - | -
PLIPA1G161pp: Phospholipase A1 (phosphatidylglycerol, n-C16:1) (periplasm) | H2O + Phosphatidylglycerol (dihexadec-9-enoyl, n-C16:1) -> 2-Acyl-sn-glycero-3-phosphoglycerol (n-C16:1) + H+ + Hexadecenoate (n-C16:1) | periplasm | - | - | -
CLPNS180pp: Cardiolipin synthase (periplasmic, n-C18:0) | 2 Phosphatidylglycerol (dioctadecanoyl, n-C18:0) <-> Cardiolipin (tetraoctadecanoyl, n-C18:0) + Glycerol | periplasm | - | cls | -
CLPNH180pp: Cardiolipin hydrolase (periplasm, n-C18:0) | Cardiolipin (tetraoctadecanoyl, n-C18:0) + H2O -> H+ + 1,2-dioctadecanoyl-sn-glycerol 3-phosphate + Phosphatidylglycerol (dioctadecanoyl, n-C18:0) | periplasm | - | - | -
PLIPA1A180pp: Phospholipase A1 (phosphatidate, n-C18:0) (periplasm) | H2O + 1,2-dioctadecanoyl-sn-glycerol 3-phosphate -> 2-octadecanoyl-sn-glycerol 3-phosphate + Octadecanoate (n-C18:0) | periplasm | 3.1.1.32 | - | -
PLIPA1G180pp: Phospholipase A1 (phosphatidylglycerol, n-C18:0) (periplasm) | H2O + Phosphatidylglycerol (dioctadecanoyl, n-C18:0) -> 2-Acyl-sn-glycero-3-phosphoglycerol (n-C18:0) + H+ + Octadecanoate (n-C18:0) | periplasm | - | - | -
CLPNS181pp: Cardiolipin synthase (periplasmic, n-C18:1) | 2 Phosphatidylglycerol (dioctadec-11-enoyl, n-C18:1) <-> Cardiolipin (tetraoctadec-11-enoyl, n-C18:1) + Glycerol | periplasm | - | cls | -
CLPNH181pp: Cardiolipin hydrolase (periplasm, n-C18:1) | Cardiolipin (tetraoctadec-11-enoyl, n-C18:1) + H2O -> H+ + 1,2-dioctadec-11-enoyl-sn-glycerol 3-phosphate + Phosphatidylglycerol (dioctadec-11-enoyl, n-C18:1) | periplasm | - | - | -
PLIPA1A181pp: Phospholipase A1 (phosphatidate, n-C18:1) (periplasm) | H2O + 1,2-dioctadec-11-enoyl-sn-glycerol 3-phosphate -> 2-octadec-11-enoyl-sn-glycerol 3-phosphate + Octadecenoate (n-C18:1) | periplasm | - | - | -
PLIPA1G181pp: Phospholipase A1 (phosphatidylglycerol, n-C18:1) (periplasm) | H2O + Phosphatidylglycerol (dioctadec-11-enoyl, n-C18:1) -> 2-Acyl-sn-glycero-3-phosphoglycerol (n-C18:1) + H+ + Octadecenoate (n-C18:1) | periplasm | - | - | -
PGPP140pp: Phosphatidylglycerol phosphate phosphatase (periplasm, n-C14:0) | H2O + Phosphatidylglycerophosphate (ditetradecanoyl, n-C14:0) -> Phosphatidylglycerol (ditetradecanoyl, n-C14:0) + Phosphate | periplasm | - | - | -
PLIPA1G140pp: Phospholipase A1 (phosphatidylglycerol, n-C14:0) (periplasm) | H2O + Phosphatidylglycerol (ditetradecanoyl, n-C14:0) -> 2-Acyl-sn-glycero-3-phosphoglycerol (n-C14:0) + H+ + Tetradecanoate (n-C14:0) | periplasm | - | - | -
PGPP141pp: Phosphatidylglycerol phosphate phosphatase (periplasm, n-C14:1) | H2O + Phosphatidylglycerophosphate (ditetradec-7-enoyl, n-C14:1) -> Phosphatidylglycerol (ditetradec-7-enoyl, n-C14:1) + Phosphate | periplasm | - | - | -
PLIPA1G141pp: Phospholipase A1 (phosphatidylglycerol, n-C14:1) (periplasm) | H2O + Phosphatidylglycerol (ditetradec-7-enoyl, n-C14:1) -> 2-Acyl-sn-glycero-3-phosphoglycerol (n-C14:1) + H+ + Tetradecenoate (n-C14:1) | periplasm | - | - | -
PGPP160pp: Phosphatidylglycerol phosphate phosphatase (periplasm, n-C16:0) | H2O + Phosphatidylglycerophosphate (dihexadecanoyl, n-C16:0) -> Phosphatidylglycerol (dihexadecanoyl, n-C16:0) + Phosphate | periplasm | 3.1.3.27 | DYH35_RS03035 | -
PGPP161pp: Phosphatidylglycerol phosphate phosphatase (periplasm, n-C16:1) | H2O + Phosphatidylglycerophosphate (dihexadec-9-enoyl, n-C16:1) -> Phosphatidylglycerol (dihexadec-9-enoyl, n-C16:1) + Phosphate | periplasm | 3.1.3.27 | DYH35_RS03035 | -
PGPP180pp: Phosphatidylglycerol phosphate phosphatase (periplasm, n-C18:0) | H2O + Phosphatidylglycerophosphate (dioctadecanoyl, n-C18:0) -> Phosphatidylglycerol (dioctadecanoyl, n-C18:0) + Phosphate | periplasm | 3.1.3.27 | DYH35_RS03035 | -
PGPP181pp: Phosphatidylglycerol phosphate phosphatase (periplasm, n-C18:1) | H2O + Phosphatidylglycerophosphate (dioctadec-11-enoyl, n-C18:1) -> Phosphatidylglycerol (dioctadec-11-enoyl, n-C18:1) + Phosphate | periplasm | 3.1.3.27 | DYH35_RS03035 | -
PLIPA1A140pp: Phospholipase A1 (phosphatidate, n-C14:0) (periplasm) | H2O + 1,2-ditetradecanoyl-sn-glycerol 3-phosphate -> 2-tetradecanoyl-sn-glycerol 3-phosphate + Tetradecanoate (n-C14:0) | periplasm | 3.1.1.32 | - | -
PLIPA1A141pp: Phospholipase A1 (phosphatidate, n-C14:1) (periplasm) | H2O + 1,2-ditetradec-7-enoyl-sn-glycerol 3-phosphate -> 2-tetradec-7-enoyl-sn-glycerol 3-phosphate + Tetradecenoate (n-C14:1) | periplasm | 3.1.1.32 | - | -
PLIPA1E120pp: Phospholipase A1 (phosphatidylethanolamine, n-C12:0) (periplasm) | H2O + Phosphatidylethanolamine (didodecanoyl, n-C12:0) -> 2-Acyl-sn-glycero-3-phosphoethanolamine (n-C12:0) + Dodecanoate (n-C12:0) + H+ | periplasm | - | - | -
PLIPA1E140pp: Phospholipase A1 (phosphatidylethanolamine, n-C14:0) (periplasm) | H2O + Phosphatidylethanolamine (ditetradecanoyl, n-C14:0) -> 2-Acyl-sn-glycero-3-phosphoethanolamine (n-C14:0) + H+ + Tetradecanoate (n-C14:0) | periplasm | - | - | -
PLIPA1E141pp: Phospholipase A1 (phosphatidylethanolamine, n-C14:1) (periplasm) | H2O + Phosphatidylethanolamine (ditetradec-7-enoyl, n-C14:1) -> 2-Acyl-sn-glycero-3-phosphoethanolamine (n-C14:1) + H+ + Tetradecenoate (n-C14:1) | periplasm | - | - | -
PLIPA1E160pp: Phospholipase A1 (phosphatidylethanolamine, n-C16:0) (periplasm) | H2O + Phosphatidylethanolamine (dihexadecanoyl, n-C16:0) -> 2-Acyl-sn-glycero-3-phosphoethanolamine (n-C16:0) + H+ + Hexadecanoate (n-C16:0) | periplasm | 3.1.1.32 | - | -
PLIPA1E161pp: Phospholipase A1 (phosphatidylethanolamine, n-C16:1) (periplasm) | H2O + Phosphatidylethanolamine (dihexadec-9enoyl, n-C16:1) -> 2-Acyl-sn-glycero-3-phosphoethanolamine (n-C16:1) + H+ + Hexadecenoate (n-C16:1) | periplasm | - | - | -
PLIPA1E180pp: Phospholipase A1 (phosphatidylethanolamine, n-C18:0) (periplasm) | H2O + Phosphatidylethanolamine (dioctadecanoyl, n-C18:0) -> 2-Acyl-sn-glycero-3-phosphoethanolamine (n-C18:0) + H+ + Octadecanoate (n-C18:0) | periplasm | 3.1.1.32 | - | -
PLIPA1E181pp: Phospholipase A1 (phosphatidylethanolamine, n-C18:1) (periplasm) | H2O + Phosphatidylethanolamine (dioctadec-11-enoyl, n-C18:1) -> 2-Acyl-sn-glycero-3-phosphoethanolamine (n-C18:1) + H+ + Octadecenoate (n-C18:1) | periplasm | - | - | -
PLIPA2E120pp: Phospholipase A2 (phosphatidylethanolamine, n-C12:0) (periplasm) | H2O + Phosphatidylethanolamine (didodecanoyl, n-C12:0) -> 1-Acyl-sn-glycero-3-phosphoethanolamine (n-C12:0) + Dodecanoate (n-C12:0) + H+ | periplasm | - | - | -
LPLIPAL1E120pp: Lysophospholipase L1 (2-acylglycerophosphoethanolamine, n-C12:0) (periplasm) | 1-Acyl-sn-glycero-3-phosphoethanolamine (n-C12:0) + H2O -> Dodecanoate (n-C12:0) + Sn-Glycero-3-phosphoethanolamine + H+ | periplasm | - | - | -
PLIPA2E160pp: Phospholipase A2 (phosphatidylethanolamine, n-C16:0) (periplasm) | H2O + Phosphatidylethanolamine (dihexadecanoyl, n-C16:0) -> 1-Acyl-sn-glycero-3-phosphoethanolamine (n-C16:0) + H+ + Hexadecanoate (n-C16:0) | periplasm | - | - | -
LPLIPAL1E160pp: Lysophospholipase L1 (2-acylglycerophosphoethanolamine, n-C16:0) (periplasm) | 1-Acyl-sn-glycero-3-phosphoethanolamine (n-C16:0) + H2O -> Sn-Glycero-3-phosphoethanolamine + H+ + Hexadecanoate (n-C16:0) | periplasm | - | - | -
PLIPA2E180pp: Phospholipase A2 (phosphatidylethanolamine, n-C18:0) (periplasm) | H2O + Phosphatidylethanolamine (dioctadecanoyl, n-C18:0) -> 1-Acyl-sn-glycero-3-phosphoethanolamine (n-C18:0) + H+ + Octadecanoate (n-C18:0) | periplasm | - | - | -
LPLIPAL1E180pp: Lysophospholipase L1 (2-acylglycerophosphoethanolamine, n-C18:0) (periplasm) | 1-Acyl-sn-glycero-3-phosphoethanolamine (n-C18:0) + H2O -> Sn-Glycero-3-phosphoethanolamine + H+ + Octadecanoate (n-C18:0) | periplasm | - | - | -
PLIPA2E181pp: Phospholipase A2 (phosphatidylethanolamine, n-C18:1) (periplasm) | H2O + Phosphatidylethanolamine (dioctadec-11-enoyl, n-C18:1) -> 1-Acyl-sn-glycero-3-phosphoethanolamine (n-C18:1) + H+ + Octadecenoate (n-C18:1) | periplasm | - | - | -
LPLIPAL1E181pp: Lysophospholipase L1 (2-acylglycerophosphoethanolamine, n-C18:1) (periplasm) | 1-Acyl-sn-glycero-3-phosphoethanolamine (n-C18:1) + H2O -> Sn-Glycero-3-phosphoethanolamine + H+ + Octadecenoate (n-C18:1) | periplasm | - | - | -

Genes: DYH35_RS06415, acpP, plsX, DYH35_RS01305, DYH35_RS08685, plsY, cls, DYH35_RS06660, DYH35_RS08795, DYH35_RS01865, DYH35_RS03035, pgsA, WP_018026463.1, pssA